AGORA2 Acinetobacter baumannii AB 2007 16 27 01: genome-scale metabolic model of Acinetobacter baumannii AB 2007 16 27 01 (version 2.01)
AGORA2 reconstructs the metabolism of human-associated microbes: drafts from KBase/ModelSEED refined with the DEMETER pipeline (Heinken et al. 2023, PMID 36658342).

The model has 1566 reactions, 1367 metabolites and 799 genes. Metabolites by compartment: cytosol 1077, extracellular space 145, periplasm 145.

Subsystems (reactions, genes):
- Transport, periplasmatic: 310, 0
- Glycerophospholipid metabolism: 182, 24
- Exchange/demand reaction: 159, 105
- Fatty acid synthesis: 131, 26
- Nucleotide interconversion: 56, 31
- Valine, leucine, and isoleucine metabolism: 36, 45
- Cell wall biosynthesis: 35, 21
- Lipopolysaccharide biosynthesis: 30, 12
- Arginine and proline metabolism: 25, 31
- Glycolysis/gluconeogenesis: 25, 34
- Folate metabolism: 24, 20
- Methionine and cysteine metabolism: 22, 24
- Glycine, serine, alanine, and threonine metabolism: 22, 27
- Ubiquinone and other terpenoid-quinone biosynthesis: 20, 8
- Citric acid cycle: 19, 22
- NAD metabolism: 19, 19
- Reactions with no subsystem: 19, 7
- Pyruvate metabolism: 18, 24
- Peptide metabolism: 18, 6
- Phenylalanine metabolism: 18, 24
- Histidine metabolism: 17, 19
- Pentose phosphate pathway: 16, 14
- Biotin metabolism: 15, 7
- Terpenoid backbone biosynthesis: 14, 8
- Glyoxylate and dicarboxylate metabolism: 14, 16
- Purine catabolism: 13, 13
- Vitamin B12 metabolism: 13, 7
- Thiamine metabolism: 13, 14
- Vitamin B2 metabolism: 13, 14
- Butanoate metabolism: 12, 25
- Purine synthesis: 12, 10
- Benzoate degradation: 11, 16
- Tryptophan metabolism: 11, 22
- CoA synthesis: 11, 8
- Lysine metabolism: 10, 14
- Vitamin B6 metabolism: 10, 8
- Glutamate metabolism: 10, 13
- Alanine and aspartate metabolism: 10, 18
- Tyrosine metabolism: 9, 14
- Pyrimidine synthesis: 9, 17
- Heme synthesis: 9, 8
- Propanoate metabolism: 8, 10
- Fatty acid oxidation: 8, 11
- Pyrimidine catabolism: 8, 5
- Glutathione metabolism: 7, 11
- Urea cycle: 7, 9
- Sulfur metabolism: 7, 9
- Aminosugar metabolism: 7, 7
- Drug metabolism: 6, 2
- Beta-alanine metabolism: 5, 8
- Ascorbate and aldarate metabolism: 5, 4
- Nitrogen metabolism: 5, 3
- Unassigned: 5, 4
- Pentose and glucuronate interconversions: 4, 7
- Naphthalene degradation: 4, 3
- Others: 4, 8
- Tetrahydrobiopterin metabolism: 3, 3
- Cholesterol metabolism: 3, 2
- Fructose and mannose metabolism: 3, 4
- Nucleotide salvage pathway: 3, 2
- Inositol phosphate metabolism: 3, 1
- ROS detoxification: 3, 9
- Polycyclic aromatic hydrocarbon degradation: 2, 2
- Nucleotide sugar metabolism: 2, 2
- Galactose metabolism: 2, 3
- tRNA Charging: 2, 2
- Starch and sucrose metabolism: 2, 2
- Carbon fixation pathways in prokaryotes: 1, 5
- Aminobenzoate degradation: 1, 1
- Phosphonate and phosphinate metabolism: 1, 1
- Miscellaneous: 1, 2
- Biosynthesis of siderophore group nonribosomal peptides: 1, 1
- Transport, extracellular: 1, 1
- Aminophosphonate metabolism: 1, 1
- Oxidative phosphorylation: 1, 1